Starch and sucrose metabolism in Bifidobacterium breve (strain ACS-071-V-Sch8b)
Subsystem of Path2Models BMID000000141922, a genome-scale metabolic model of Bifidobacterium breve (strain ACS-071-V-Sch8b). It holds 26 reactions and 28 genes.
The model assigns no subsystems; reactions are grouped by the KEGG pathway of their KEGG reaction, so a group may be only a fragment of its pathway. Arrows are two-way because the pipeline did not curate directions.

1. alpha-D-Glucose 6-phosphate ketol-isomerase, EC 5.3.1.9
   beta-D-fructofuranose 6-phosphate(2-) <=> alpha-D-glucose 6-phosphate(2-)  (intracellular)
   Genes: HMPREF9228_0420
   KEGG R02740

2. alpha-D-Glucose 1-phosphate 1,6-phosphomutase, EC 5.4.2.10, 5.4.2.2, 5.4.2.5, 5.4.2.6, 5.4.2.8
   alpha-D-glucose 6-phosphate(2-) <=> alpha-D-glucose 1-phosphate(2-)  (intracellular)
   Genes: HMPREF9228_1648
   KEGG R00959

3. UTP:alpha-D-glucose-1-phosphate uridylyltransferase, EC 2.7.7.9
   H(+) + diphosphate(3-) + UDP-D-glucose(2-) <=> H(+) + UTP (3-) + alpha-D-glucose 1-phosphate(2-)  (intracellular)
   Genes: HMPREF9228_0831
   KEGG R00289

4. ATP:alpha-D-glucose-1-phosphate adenylyltransferase, EC 2.7.7.27
   H(+) + ATP + alpha-D-glucose 1-phosphate(2-) <=> diphosphate(3-) + ADP-D-glucose  (intracellular)
   Genes: HMPREF9228_0949
   KEGG R00948

5. ADP-glucose:1,4-alpha-D-glucan 4-alpha-D-glucosyltransferase, EC 2.4.1.21
   linear maltodextrin + ADP <=> ADP-D-glucose + linear maltodextrin  (intracellular)
   Genes: HMPREF9228_0920
   KEGG R02421, R06049

6. 1,4-alpha-D-Glucan:1,4-alpha-D-glucan 6-alpha-D-(1,4-alpha-D-glucano)-transferase, EC 2.4.1.18
   linear maltodextrin <=> starch  (intracellular)
   Genes: HMPREF9228_1112
   KEGG R02110, R06186

7. 1,4-alpha-D-Glucan glucanohydrolase, EC 3.2.1.1
   starch <=> starch + H2O  (intracellular)
   Genes: HMPREF9228_0117
   KEGG R02108, R06209

8. 1,4-alpha-D-Glucan:orthophosphate alpha-D-glucosyltransferase, EC 2.4.1.1
   linear maltodextrin + alpha-D-glucose 1-phosphate(2-) <=> starch + phosphate  (intracellular)
   Genes: HMPREF9228_0057
   KEGG R02111, R06185

9. 1,4-alpha-D-Glucan glucohydrolase, EC 3.2.1.10, 3.2.1.3
   starch + H2O <=> starch + alpha-D-glucose  (intracellular)
   Genes: HMPREF9228_1954
   KEGG R01790, R01791

10. R09995
   alpha,alpha-trehalose <=> starch  (intracellular)
   Genes: HMPREF9228_1094 or HMPREF9228_1707
   KEGG R09995

11. ATP:alpha-D-glucose 6-phosphotransferase, EC 2.7.1.1, 2.7.1.2
   H(+) + alpha-D-glucose 6-phosphate(2-) + ADP <=> ATP + alpha-D-glucose  (intracellular)
   Genes: HMPREF9228_0172 or HMPREF9228_1538 or HMPREF9228_0545
   KEGG R01786

12. sucrose alpha-glucohydrolase, EC 3.2.1.20, 3.2.1.21, 3.2.1.22, 3.2.1.26, 3.2.1.48
   sucrose + H2O <=> beta-D-fructofuranose + alpha-D-glucose  (intracellular)
   Genes: HMPREF9228_0111 or HMPREF9228_0546
   KEGG R00802, R06088

13. D-Glucoside glucohydrolase, EC 3.2.1.21
   H2O + D-glucoside <=> a primary alcohol + alpha-D-glucose  (intracellular)
   Genes: HMPREF9228_1477 or HMPREF9228_1487 or HMPREF9228_1715 or HMPREF9228_1998 or HMPREF9228_2002
   KEGG R03527

14. maltose glucohydrolase, EC 3.2.1.20
   maltose + H2O <=> 2 alpha-D-glucose  (intracellular)
   Genes: HMPREF9228_0111 or HMPREF9228_0116 or HMPREF9228_1710
   KEGG R00028, R06084

15. Isomaltose 6-alpha-D-glucanohydrolase, EC 3.2.1.10, 3.2.1.21
   H2O + isomaltose <=> D-glucopyranose + alpha-D-glucose  (intracellular)
   Genes: HMPREF9228_1954
   KEGG R01718

16. alpha-D-Glucose 6-phosphate phosphohydrolase, EC 3.1.3.9
   H2O + alpha-D-glucose 6-phosphate(2-) <=> phosphate + alpha-D-glucose  (intracellular)
   Genes: HMPREF9228_0172 or HMPREF9228_0545 or HMPREF9228_1538
   KEGG R01788

17. 1,4-alpha-D-Glucan:1,4-alpha-D-glucan 4-alpha-D-glycosyltransferase, EC 2.4.1.25
   maltose <=> D-glucopyranose + linear maltodextrin  (intracellular)
   Genes: HMPREF9228_0116 or HMPREF9228_1710 or HMPREF9228_0111
   KEGG R05196, R06069

18. Sucrose:1,4-alpha-D-glucan 4-alpha-D-glucosyltransferase, EC 2.4.1.4
   sucrose + linear maltodextrin <=> beta-D-fructofuranose + linear maltodextrin  (intracellular)
   Genes: HMPREF9228_0365
   KEGG R01823, R06052

19. alpha-maltose 1-phosphate:(1->4)-alpha-D-glucan 4-alpha-D-maltosyltransferase, EC 2.4.99.16
   linear maltodextrin + phosphate <=> alpha-maltose 1-phosphate + linear maltodextrin  (intracellular)
   Genes: HMPREF9228_0318
   KEGG R09994

20. ATP:D-fructose 6-phosphotransferase, EC 2.7.1.1, 2.7.1.4
   H(+) + ADP + beta-D-fructofuranose 6-phosphate(2-) <=> beta-D-fructofuranose + ATP  (intracellular)
   Genes: HMPREF9228_0618
   KEGG R00760, R00867

21. Sucrose 6-phosphate fructohydrolase, EC 3.2.1.26, 3.2.1.-
   H2O + Sucrose 6-phosphate <=> beta-D-fructofuranose + alpha-D-glucose 6-phosphate(2-)  (intracellular)
   Genes: HMPREF9228_0546
   KEGG R03921

22. sucrose:phosphate alpha-D-glucosyltransferase, EC 2.4.1.7
   sucrose + phosphate <=> beta-D-fructofuranose + alpha-D-glucose 1-phosphate(2-)  (intracellular)
   Genes: HMPREF9228_0103
   KEGG R00803, R06034

23. cellobiose glucohydrolase, EC 3.2.1.21
   H2O + cellobiose <=> 2 beta-D-glucose  (intracellular)
   Genes: HMPREF9228_1477 or HMPREF9228_1487 or HMPREF9228_1715 or HMPREF9228_1998 or HMPREF9228_2002
   KEGG R00026

24. 1,4-beta-D-Glucan glucohydrolase, EC 3.2.1.21
   H2O + Cellulose <=> beta-D-glucose + Cellulose  (intracellular)
   Genes: HMPREF9228_1477 or HMPREF9228_1487 or HMPREF9228_1715 or HMPREF9228_1998 or HMPREF9228_2002
   KEGG R02887, R06077

25. beta-D-Glucose 1-phosphate 1,6-phosphomutase, EC 5.4.2.6
   beta-D-glucose 1-phosphate(2-) <=> beta-D-glucose 6-phosphate(2-)  (intracellular)
   Genes: HMPREF9228_1758
   KEGG R02728

26. Maltose alpha-D-glucosylmutase, EC 5.4.99.16, 5.4.99.6
   alpha,alpha-trehalose <=> maltose  (intracellular)
   Genes: HMPREF9228_0117
   KEGG R01557, R06218